AGORA2 Bifidobacterium adolescentis DSM 20087: Pentose and glucuronate interconversions
Organism: Bifidobacterium adolescentis DSM 20087
3 reactions and 3 genes.

1. L-arabinose isomerase (ARAI), EC 5.3.1.4
   L-arabinose ⇌ L-Ribulose  (cytosol)
   Genes: T509_RS07090

2. L-ribulose-phosphate 4-epimerase (RBP4E), EC 5.1.3.4
   L-Ribulose 5-phosphate ⇌ D-xylulose 5-phosphate(2-)  (cytosol)
   Genes: T509_RS07085

3. xylose isomerase (XYLI1), EC 5.3.1.5
   aldehydo-D-xylose ⇌ D-xylulose  (cytosol)
   Genes: T509_RS01150